A KEGG organism pathway
Organism: Bacillus sp. PM8313 (Prokaryotes > Bacteria > Bacilli > Caryophanales)
Projected from a reference pathway through KEGG orthologs, so not all of it need apply to this organism.
Only part of this genome's gene assignments is listed here.

Interactions and regulation (reference wiring, genes placed by orthology):
- D-Methionine is linked to metN (relation type not given).
- Biotin is linked to K9N56_00890 [ecfA1] (relation type not given).

Genes:
- metN (K9N56_19220): methionine ABC transporter ATP-binding protein MetN [K02071]
- K9N56_00890: energy-coupling factor ABC transporter ATP-binding protein [K16786; EC 7.-.-.-]

Name of this pathway: ABC transporters - Bacillus sp. PM8313
KEGG pathway bapm02010
Class: Environmental Information Processing > Membrane transport

The ATP-binding cassette (ABC) transporters form one of the largest known protein families, and are widespread in bacteria, archaea, and eukaryotes. They couple ATP hydrolysis to active transport of a wide variety of substrates such as ions, sugars, lipids, sterols, peptides, proteins, and drugs. The structure of a prokaryotic ABC transporter usually consists of three components; typically two integral membrane proteins each having six transmembrane segments, two peripheral proteins that bind and hydrolyze ATP, and a periplasmic (or lipoprotein) substrate-binding protein. Many of the genes for the three components form operons as in fact observed in many bacterial and archaeal genomes. On the other hand, in a typical eukaryotic ABC transporter, the membrane spanning protein and the ATP-binding protein are fused, forming a multi-domain protein with the membrane-spanning domain (MSD) and the nucleotide-binding domain (NBD).
